AGORA 1.03 Staphylococcus pasteuri SP1: Glycerophospholipid metabolism (part 2 of 2)
Organism: Staphylococcus pasteuri SP1
161 reactions and 25 genes.

83. isopentadecanoyl-phosphatidate cytidylyltransferase
   CTP + H+ + 1,2-diisopentadecanoyl-sn-glycerol 3-phosphate (13-methyl-tetradecanoyl, iso-C15) => CDP-1,2-diisopentadecanoylglycerol (13-methyl-tetradecanoyl, iso-C15) + Diphosphate  (cytosol)
   Genes: g.208650.CDS.2207

84. isopentadecanoyl-CDPdiacylglycerolsn-glycerol-3-phosphate 3-phosphatidyltransferase
   CDP-1,2-diisopentadecanoylglycerol (13-methyl-tetradecanoyl, iso-C15) + Glycerol 3-phosphate => CMP + H+ + Phosphatidylglycerophosphate (13-methyltetradecanoyl, iso-C15)  (cytosol)
   Genes: g.208650.CDS.2009

85. isohexadecanoyl-glycerol-3-phosphate O-acyltransferase
   Glycerol 3-phosphate + H+ + fa6coa,Iso-C16:0 CoA Isohexadecanoyl-CoA => 1-isohexadecanoyl-sn-glycerol 3-phosphate (14-methyl-pentadecanoyl, iso-C16) + CoA  (cytosol)
   Genes: g.208650.CDS.1991 and g.208650.CDS.1948

86. isohexadecanoyl-1-acylglycerol-3-phosphate O-acyltransferase
   1-isohexadecanoyl-sn-glycerol 3-phosphate (14-methyl-pentadecanoyl, iso-C16) + fa6coa,Iso-C16:0 CoA Isohexadecanoyl-CoA => CoA + H+ + 1,2-diisohexadecanoyl-sn-glycerol 3-phosphate (14-methyl-pentadecanoyl, iso-C16)  (cytosol)
   Genes: g.208650.CDS.780

87. isohexadecanoyl-phosphatidate cytidylyltransferase
   CTP + H+ + 1,2-diisohexadecanoyl-sn-glycerol 3-phosphate (14-methyl-pentadecanoyl, iso-C16) => CDP-1,2-diisohexadecanoylglycerol (14-methyl-pentadecanoyl, iso-C16) + Diphosphate  (cytosol)
   Genes: g.208650.CDS.2207

88. isohexadecanoyl-CDPdiacylglycerolsn-glycerol-3-phosphate 3-phosphatidyltransferase
   CDP-1,2-diisohexadecanoylglycerol (14-methyl-pentadecanoyl, iso-C16) + Glycerol 3-phosphate => CMP + H+ + Phosphatidylglycerophosphate (14-methylpentadecanoyl, iso-C16)  (cytosol)
   Genes: g.208650.CDS.2009

89. isoheptadecanoyl-glycerol-3-phosphate O-acyltransferase
   Glycerol 3-phosphate + fa11coa, Iso-C17:0 CoA Isoheptadecanoyl-CoA => 1-isoheptadecanoyl-sn-glycerol 3-phosphate (15-methyl-hexadecanoyl, iso-C17) + CoA  (cytosol)
   Genes: g.208650.CDS.1991 and g.208650.CDS.1948

90. isoheptadecanoyl-1-acylglycerol-3-phosphate O-acyltransferase
   1-isoheptadecanoyl-sn-glycerol 3-phosphate (15-methyl-hexadecanoyl, iso-C17) + fa11coa, Iso-C17:0 CoA Isoheptadecanoyl-CoA => CoA + 1,2-diisoheptadecanoyl-sn-glycerol 3-phosphate (15-methyl-hexadecanoyl, iso-C17)  (cytosol)
   Genes: g.208650.CDS.780

91. isoheptadecanoyl-phosphatidate cytidylyltransferase
   CTP + H+ + 1,2-diisoheptadecanoyl-sn-glycerol 3-phosphate (15-methyl-hexadecanoyl, iso-C17) => CDP-1,2-diisoheptadecanoylglycerol (15-methyl-hexadecanoyl, iso-C17) + Diphosphate  (cytosol)
   Genes: g.208650.CDS.2207

92. isoheptadecanoyl-CDPdiacylglycerolsn-glycerol-3-phosphate 3-phosphatidyltransferase
   CDP-1,2-diisoheptadecanoylglycerol (15-methyl-hexadecanoyl, iso-C17) + Glycerol 3-phosphate => CMP + H+ + Phosphatidylglycerophosphate (15-methyl-hexadecanoyl, iso-C17)  (cytosol)
   Genes: g.208650.CDS.2009

93. isoheptadecanoyl-Phosphatidylglycerophosphate phosphohydrolase
   H2O + Phosphatidylglycerophosphate (15-methyl-hexadecanoyl, iso-C17) => Phosphatidylglycerol (15-methyl-hexadecanoyl, iso-C17) + phosphate  (cytosol)
   Genes: unknown gene

94. isoheptadecanoyl-CDPdiacylglycerol-serine O-phosphatidyltransferase
   CDP-1,2-diisoheptadecanoylglycerol (15-methyl-hexadecanoyl, iso-C17) + L-serine => CMP + H+ + Phosphatidylserine (15-methyl-hexadecanoyl, iso-C17)  (cytosol)
   Genes: unknown gene

95. isoheptadecanoyl-phosphatidylserine decarboxylase
   H+ + Phosphatidylserine (15-methyl-hexadecanoyl, iso-C17) => CO2 + Phosphatidylethanolamine (15-methyl-hexadecanoyl, iso-C17)  (cytosol)
   Genes: unknown gene

96. isoheptadecanoyl-phosphatidic acid phosphatase
   H2O + 1,2-diisoheptadecanoyl-sn-glycerol 3-phosphate (15-methyl-hexadecanoyl, iso-C17) => 1,2-Diisoheptadecanoyl-sn-glycerol + phosphate  (cytosol)

97. isoheptadecanoyl-Diacylglycerol kinase
   1,2-Diisoheptadecanoyl-sn-glycerol + ATP => ADP + H+ + 1,2-diisoheptadecanoyl-sn-glycerol 3-phosphate (15-methyl-hexadecanoyl, iso-C17)  (cytosol)
   Genes: g.208650.CDS.862

98. glycerol-3-phosphate cytidylyltransferase, EC 2.7.7.39
   CTP + Glycerol 3-phosphate + H+ => CDPglycerol + Diphosphate  (cytosol)
   Genes: g.208650.CDS.971

99. Glycerol-3-Phosphate Dehydrogenase (NAD), EC 1.1.1.8, 1.1.1.94
   Glycerol 3-phosphate + NAD+ <=> Dihydroxyacetone phosphate + H+ + NADH  (cytosol)
   Genes: g.208650.CDS.187 or g.208650.CDS.187

100. Alkaline Phosphatase, EC 3.1.3, 3.1.3.1, 3.1.3.2
   Dihydroxyacetone phosphate + H2O => glycerone + phosphate  (cytosol)
   Genes: g.208650.CDS.1761

101. glycerol-3-phosphate dehydrogenase (NADP), EC 1.1.1.94
   Glycerol 3-phosphate + NADP+ <=> Dihydroxyacetone phosphate + H+ + NADPH  (cytosol)
   Genes: g.208650.CDS.187 or g.208650.CDS.187

102. glycerol-3-phosphate dehydrogenase (ubiquinone-8)
   Glycerol 3-phosphate + Ubiquinone-8 => Dihydroxyacetone phosphate + Ubiquinol-8  (cytosol)
   Genes: g.208650.CDS.2278

103. glycerol-3-phosphate dehydrogenase (menaquinone-8)
   Glycerol 3-phosphate + Menaquinone 8 => Dihydroxyacetone phosphate + Menaquinol 8  (cytosol)
   Genes: g.208650.CDS.2278

104. glycerol-3-phosphate dehydrogenase (demethylmenaquinone-8), EC 1.1.99.5
   2-Demethylmenaquinone 8 + Glycerol 3-phosphate => 2-Demethylmenaquinol 8 + Dihydroxyacetone phosphate  (cytosol)
   Genes: g.208650.CDS.2278

105. glycerol 3 phosphate dehydrogenase FAD irreversible
   FAD + Glycerol 3-phosphate => Dihydroxyacetone phosphate + FADH2  (cytosol)
   Genes: g.208650.CDS.2278

106. Phosphatidylserine syntase (n-C18:0), EC 2.7.8.8
   CDP-1,2-dioctadecanoylglycerol + L-serine => CMP + H+ + phosphatidylserine (dioctadecanoyl, n-C18:0)  (cytosol)
   Genes: unknown gene

107. Phosphatidylserine decarboxylase (n-C18:0), EC 4.1.1.65
   H+ + phosphatidylserine (dioctadecanoyl, n-C18:0) => CO2 + phosphatidylethanolamine (dioctadecanoyl, n-C18:0)  (cytosol)
   Genes: unknown gene

108. anteisopentadecanoyl-UDP-glucosyltransferase (monoglucosyl)
   1,2-Dianteisopentadecanoyl-sn-glycerol + UDPglucose <=> H+ + Monoglucosyl-1,2 dianteisopentadecanoylglycerol + UDP  (cytosol)
   Genes: g.208650.CDS.2400

109. anteisopentadecanoyl-UDP-glucosyltransferase (diglucosyl)
   Monoglucosyl-1,2 dianteisopentadecanoylglycerol + UDPglucose <=> Diglucosyl-1,2 dianteisopentadecanoylglycerol + H+ + UDP  (cytosol)
   Genes: g.208650.CDS.2400

110. apolipoprotein N acyl transferase
   Acetyl-CoA + H2O + 2,3,4,5-Tetrahydrodipicolinate <=> N Acetyl L 2 amino 6 oxopimelate + CoA  (cytosol)
   Genes: g.208650.CDS.2322

111. diacylglycerol kinase (n-C12:0)
   1,2-Diacyl-sn-glycerol (didodecanoyl, n-C12:0) + ATP => ADP + H+ + 1,2-didodecanoyl-sn-glycerol 3-phosphate  (cytosol)
   Genes: g.208650.CDS.862

112. diacylglycerol kinase (n-C14:0)
   1,2-Diacyl-sn-glycerol (ditetradecanoyl, n-C14:0) + ATP => ADP + H+ + 1,2-ditetradecanoyl-sn-glycerol 3-phosphate  (cytosol)
   Genes: g.208650.CDS.862

113. diacylglycerol kinase (n-C14:1)
   1,2-Diacyl-sn-glycerol (ditetradec-7-enoyl, n-C14:1) + ATP => ADP + H+ + 1,2-ditetradec-7-enoyl-sn-glycerol 3-phosphate  (cytosol)
   Genes: g.208650.CDS.862

114. diacylglycerol kinase (n-C16:0), EC 2.7.1.107
   1,2-Diacyl-sn-glycerol (dihexadecanoyl, n-C16:0) + ATP => ADP + H+ + 1,2-dihexadecanoyl-sn-glycerol 3-phosphate  (cytosol)
   Genes: g.208650.CDS.862

115. diacylglycerol kinase (n-C16:1)
   1,2-Diacyl-sn-glycerol (dihexadec-9-enoyl, n-C16:1) + ATP => ADP + H+ + 1,2-dihexadec-9-enoyl-sn-glycerol 3-phosphate  (cytosol)
   Genes: g.208650.CDS.862

116. diacylglycerol kinase (n-C18:0)
   1,2-Diacyl-sn-glycerol (dioctadecanoyl, n-C18:0) + ATP => ADP + H+ + 1,2-dioctadecanoyl-sn-glycerol 3-phosphate  (cytosol)
   Genes: g.208650.CDS.862

117. diacylglycerol kinase (n-C18:1)
   1,2-Diacyl-sn-glycerol (dioctadec-11-enoyl, n-C18:1) + ATP => ADP + H+ + 1,2-dioctadec-11-enoyl-sn-glycerol 3-phosphate  (cytosol)
   Genes: g.208650.CDS.862

118. Glycerophosphodiester Phosphodiesterase (Glycerophosphocholine), EC 3.1.4.2, 3.1.4.46
   sn-Glycero-3-phosphocholine + H2O => Choline + Glycerol 3-phosphate + H+  (cytosol)
   Genes: (g.208650.CDS.80 or g.208650.CDS.2174) or (g.208650.CDS.2275 or g.208650.CDS.2001)

119. Choline Kinase, EC 2.7.1.32
   ATP + Choline => ADP + choline phosphate(1-) + H+  (cytosol)
   Genes: g.208650.CDS.1745

120. anteisopentadecanoyl-Diacylglycerol kinase
   1,2-Dianteisopentadecanoyl-sn-glycerol + ATP => ADP + H+ + 1,2-dianteisopentadecanoyl-sn-glycerol 3-phosphate (12-methyl-tetradecanoyl, anteiso-C15)  (cytosol)
   Genes: g.208650.CDS.862

121. isohexadecanoyl-Diacylglycerol kinase
   1,2-Diisohexadecanoyl-sn-glycerol + ATP => ADP + H+ + 1,2-diisohexadecanoyl-sn-glycerol 3-phosphate (14-methyl-pentadecanoyl, iso-C16)  (cytosol)
   Genes: g.208650.CDS.862

122. isopentadecanoyl-Diacylglycerol kinase
   1,2-Diisopentadecanoyl-sn-glycerol + ATP => ADP + H+ + 1,2-diisopentadecanoyl-sn-glycerol 3-phosphate (13-methyl-tetradecanoyl, iso-C15)  (cytosol)
   Genes: g.208650.CDS.862

123. isotetradecanoyl-Diacylglycerol kinase
   1,2-Diisotetradecanoyl-sn-glycerol + ATP => ADP + H+ + 1,2-diisotetradecanoyl-sn-glycerol 3-phosphate (12-methyl-tridecanoyl, iso-C14)  (cytosol)
   Genes: g.208650.CDS.862

124. Lysophospholipase L1 (2-acylglycerophosphoethanolamine, n-C12:0)
   1-Acyl-sn-glycero-3-phosphoethanolamine (n-C12:0) + H2O => laurate + sn-Glycero-3-phosphoethanolamine + H+  (cytosol)
   Genes: g.208650.CDS.265 or g.208650.CDS.2368 or g.208650.CDS.1879

125. Glycerophosphodiester phosphodiesterase (Glycerophosphoethanolamine), EC 3.1.4.2, 3.1.4.46
   sn-Glycero-3-phosphoethanolamine + H2O => Ethanolamine + Glycerol 3-phosphate + H+  (cytosol)
   Genes: (g.208650.CDS.80 or g.208650.CDS.2174) or (g.208650.CDS.2001 or g.208650.CDS.2275)

126. Lysophospholipase L1 (2-acylglycerophosphoethanolamine, n-C14:0)
   1-Acyl-sn-glycero-3-phosphoethanolamine (n-C14:0) + H2O => sn-Glycero-3-phosphoethanolamine + H+ + tetradecanoate (n-C14:0)  (cytosol)
   Genes: g.208650.CDS.1879 or g.208650.CDS.265 or g.208650.CDS.2368

127. Lysophospholipase L1 (2-acylglycerophosphoethanolamine, n-C14:1)
   1-Acyl-sn-glycero-3-phosphoethanolamine (n-C14:1) + H2O => sn-Glycero-3-phosphoethanolamine + H+ + tetradecenoate (n-C14:1)  (cytosol)
   Genes: g.208650.CDS.265 or g.208650.CDS.2368 or g.208650.CDS.1879

128. Lysophospholipase L1 (2-acylglycerophosphoethanolamine, n-C16:0)
   1-Acyl-sn-glycero-3-phosphoethanolamine (n-C16:0) + H2O => sn-Glycero-3-phosphoethanolamine + H+ + Hexadecanoate (n-C16:0)  (cytosol)
   Genes: g.208650.CDS.2368 or g.208650.CDS.265 or g.208650.CDS.1879

129. Lysophospholipase L1 (2-acylglycerophosphoethanolamine, n-C16:1)
   1-Acyl-sn-glycero-3-phosphoethanolamine (n-C16:1) + H2O => sn-Glycero-3-phosphoethanolamine + H+ + Hexadecenoate (n-C16:1)  (cytosol)
   Genes: g.208650.CDS.265 or g.208650.CDS.2368 or g.208650.CDS.1879

130. Lysophospholipase L1 (2-acylglycerophosphoethanolamine, n-C18:0)
   1-Acyl-sn-glycero-3-phosphoethanolamine (n-C18:0) + H2O => sn-Glycero-3-phosphoethanolamine + H+ + octadecanoate (n-C18:0)  (cytosol)
   Genes: g.208650.CDS.1879 or g.208650.CDS.2368 or g.208650.CDS.265

131. Lysophospholipase L1 (2-acylglycerophosphoethanolamine, n-C18:1)
   1-Acyl-sn-glycero-3-phosphoethanolamine (n-C18:1) + H2O => sn-Glycero-3-phosphoethanolamine + H+ + octadecenoate (n-C18:1)  (cytosol)
   Genes: g.208650.CDS.1879 or g.208650.CDS.2368 or g.208650.CDS.265

132. Lysophospholipase L1 (2-acylglycerophosphoglycerol, n-C12:0)
   1-Acyl-sn-glycero-3-phosphoglycerol (n-C12:0) + H2O => laurate + Glycerophosphoglycerol + H+  (cytosol)
   Genes: g.208650.CDS.1879 or g.208650.CDS.265 or g.208650.CDS.2368

133. Glycerophosphodiester phosphodiesterase (Glycerophosphoglycerol), EC 3.1.4.46
   Glycerophosphoglycerol + H2O => Glycerol 3-phosphate + Glycerol + H+  (cytosol)
   Genes: (g.208650.CDS.2174 or g.208650.CDS.80) or (g.208650.CDS.2275 or g.208650.CDS.2001)

134. Lysophospholipase L1 (2-acylglycerophosphoglycerol, n-C14:0)
   1-Acyl-sn-glycero-3-phosphoglycerol (n-C14:0) + H2O => Glycerophosphoglycerol + H+ + tetradecanoate (n-C14:0)  (cytosol)
   Genes: g.208650.CDS.2368 or g.208650.CDS.265 or g.208650.CDS.1879

135. Lysophospholipase L1 (2-acylglycerophosphoglycerol, n-C14:1)
   1-Acyl-sn-glycero-3-phosphoglycerol (n-C14:1) + H2O => Glycerophosphoglycerol + H+ + tetradecenoate (n-C14:1)  (cytosol)
   Genes: g.208650.CDS.265 or g.208650.CDS.2368 or g.208650.CDS.1879

136. Lysophospholipase L1 (2-acylglycerophosphoglycerol, n-C16:0)
   1-Acyl-sn-glycero-3-phosphoglycerol (n-C16:0) + H2O => Glycerophosphoglycerol + H+ + Hexadecanoate (n-C16:0)  (cytosol)
   Genes: g.208650.CDS.265 or g.208650.CDS.2368 or g.208650.CDS.1879

137. Lysophospholipase L1 (2-acylglycerophosphoglycerol, n-C16:1)
   1-Acyl-sn-glycero-3-phosphoglycerol (n-C16:1) + H2O => Glycerophosphoglycerol + H+ + Hexadecenoate (n-C16:1)  (cytosol)
   Genes: g.208650.CDS.265 or g.208650.CDS.2368 or g.208650.CDS.1879

138. Lysophospholipase L1 (2-acylglycerophosphoglycerol, n-C18:0)
   1-Acyl-sn-glycero-3-phosphoglycerol (n-C18:0) + H2O => Glycerophosphoglycerol + H+ + octadecanoate (n-C18:0)  (cytosol)
   Genes: g.208650.CDS.265 or g.208650.CDS.2368 or g.208650.CDS.1879

139. Lysophospholipase L1 (2-acylglycerophosphoglycerol, n-C18:1)
   1-Acyl-sn-glycero-3-phosphoglycerol (n-C18:1) + H2O => Glycerophosphoglycerol + H+ + octadecenoate (n-C18:1)  (cytosol)
   Genes: g.208650.CDS.265 or g.208650.CDS.2368 or g.208650.CDS.1879

140. Lysophospholipase L2 (2-acylglycerophosphotidate, n-C12:0), EC 3.1.1.5
   2-dodecanoyl-sn-glycerol 3-phosphate + H2O => laurate + Glycerol 3-phosphate + 2 H+  (cytosol)
   Genes: g.208650.CDS.2368 or g.208650.CDS.265 or g.208650.CDS.1879

141. Lysophospholipase L2 (2-acylglycerophosphotidate, n-C14:0), EC 3.1.1.5
   2-tetradecanoyl-sn-glycerol 3-phosphate + H2O => Glycerol 3-phosphate + 2 H+ + tetradecanoate (n-C14:0)  (cytosol)
   Genes: g.208650.CDS.2368 or g.208650.CDS.265 or g.208650.CDS.1879

142. Lysophospholipase L2 (2-acylglycerophosphotidate, n-C14:1), EC 3.1.1.5
   2-tetradec-7-enoyl-sn-glycerol 3-phosphate + H2O => Glycerol 3-phosphate + 2 H+ + tetradecenoate (n-C14:1)  (cytosol)
   Genes: g.208650.CDS.1879 or g.208650.CDS.2368 or g.208650.CDS.265

143. Lysophospholipase L2 (2-acylglycerophosphotidate, n-C16:0), EC 3.1.1.5
   2-hexadecanoyl-sn-glycerol 3-phosphate + H2O => Glycerol 3-phosphate + 2 H+ + Hexadecanoate (n-C16:0)  (cytosol)
   Genes: g.208650.CDS.1879 or g.208650.CDS.265 or g.208650.CDS.2368

144. Lysophospholipase L2 (2-acylglycerophosphotidate, n-C16:1)
   2-hexadec-9-enoyl-sn-glycerol 3-phosphate + H2O => Glycerol 3-phosphate + 2 H+ + Hexadecenoate (n-C16:1)  (cytosol)
   Genes: g.208650.CDS.265 or g.208650.CDS.2368 or g.208650.CDS.1879

145. Lysophospholipase L2 (2-acylglycerophosphotidate, n-C18:0), EC 3.1.1.5
   2-octadecanoyl-sn-glycerol 3-phosphate + H2O => Glycerol 3-phosphate + 2 H+ + octadecanoate (n-C18:0)  (cytosol)
   Genes: g.208650.CDS.1879 or g.208650.CDS.265 or g.208650.CDS.2368

146. Lysophospholipase L2 (2-acylglycerophosphotidate, n-C18:1)
   2-octadec-11-enoyl-sn-glycerol 3-phosphate + H2O => Glycerol 3-phosphate + 2 H+ + octadecenoate (n-C18:1)  (cytosol)
   Genes: g.208650.CDS.1879 or g.208650.CDS.265 or g.208650.CDS.2368

147. Lysophospholipase L2 (2-acylglycerophosphoethanolamine, n-C12:0)
   2-Acyl-sn-glycero-3-phosphoethanolamine (n-C12:0) + H2O => laurate + sn-Glycero-3-phosphoethanolamine + H+  (cytosol)
   Genes: g.208650.CDS.2368 or g.208650.CDS.265 or g.208650.CDS.1879

148. Lysophospholipase L2 (2-acylglycerophosphoethanolamine, n-C14:0)
   2-Acyl-sn-glycero-3-phosphoethanolamine (n-C14:0) + H2O => sn-Glycero-3-phosphoethanolamine + H+ + tetradecanoate (n-C14:0)  (cytosol)
   Genes: g.208650.CDS.2368 or g.208650.CDS.265 or g.208650.CDS.1879

149. Lysophospholipase L2 (2-acylglycerophosphoethanolamine, n-C14:1)
   2-Acyl-sn-glycero-3-phosphoethanolamine (n-C14:1) + H2O => sn-Glycero-3-phosphoethanolamine + H+ + tetradecenoate (n-C14:1)  (cytosol)
   Genes: g.208650.CDS.1879 or g.208650.CDS.265 or g.208650.CDS.2368

150. Lysophospholipase L2 (2-acylglycerophosphoethanolamine, n-C16:0), EC 3.1.1.5
   2-Acyl-sn-glycero-3-phosphoethanolamine (n-C16:0) + H2O => sn-Glycero-3-phosphoethanolamine + H+ + Hexadecanoate (n-C16:0)  (cytosol)
   Genes: g.208650.CDS.2368 or g.208650.CDS.265 or g.208650.CDS.1879

151. Lysophospholipase L2 (2-acylglycerophosphoethanolamine, n-C16:1)
   2-Acyl-sn-glycero-3-phosphoethanolamine (n-C16:1) + H2O => sn-Glycero-3-phosphoethanolamine + H+ + Hexadecenoate (n-C16:1)  (cytosol)
   Genes: g.208650.CDS.1879 or g.208650.CDS.265 or g.208650.CDS.2368

152. Lysophospholipase L2 (2-acylglycerophosphoethanolamine, n-C18:0), EC 3.1.1.5
   2-Acyl-sn-glycero-3-phosphoethanolamine (n-C18:0) + H2O => sn-Glycero-3-phosphoethanolamine + H+ + octadecanoate (n-C18:0)  (cytosol)
   Genes: g.208650.CDS.1879 or g.208650.CDS.265 or g.208650.CDS.2368

153. Lysophospholipase L2 (2-acylglycerophosphoethanolamine, n-C18:1)
   2-Acyl-sn-glycero-3-phosphoethanolamine (n-C18:1) + H2O => sn-Glycero-3-phosphoethanolamine + H+ + octadecenoate (n-C18:1)  (cytosol)
   Genes: g.208650.CDS.1879 or g.208650.CDS.265 or g.208650.CDS.2368

154. Lysophospholipase L2 (2-acylglycerophosphoglycerol, n-C12:0)
   2-Acyl-sn-glycero-3-phosphoglycerol (n-C12:0) + H2O => laurate + Glycerophosphoglycerol + H+  (cytosol)
   Genes: g.208650.CDS.1879 or g.208650.CDS.2368 or g.208650.CDS.265

155. Lysophospholipase L2 (2-acylglycerophosphoglycerol, n-C14:0)
   2-Acyl-sn-glycero-3-phosphoglycerol (n-C14:0) + H2O => Glycerophosphoglycerol + H+ + tetradecanoate (n-C14:0)  (cytosol)
   Genes: g.208650.CDS.1879 or g.208650.CDS.265 or g.208650.CDS.2368

156. Lysophospholipase L2 (2-acylglycerophosphoglycerol, n-C14:1)
   2-Acyl-sn-glycero-3-phosphoglycerol (n-C14:1) + H2O => Glycerophosphoglycerol + H+ + tetradecenoate (n-C14:1)  (cytosol)
   Genes: g.208650.CDS.2368 or g.208650.CDS.265 or g.208650.CDS.1879

157. Lysophospholipase L2 (2-acylglycerophosphoglycerol, n-C16:0)
   2-Acyl-sn-glycero-3-phosphoglycerol (n-C16:0) + H2O => Glycerophosphoglycerol + H+ + Hexadecanoate (n-C16:0)  (cytosol)
   Genes: g.208650.CDS.265 or g.208650.CDS.2368 or g.208650.CDS.1879

158. Lysophospholipase L2 (2-acylglycerophosphoglycerol, n-C16:1)
   2-Acyl-sn-glycero-3-phosphoglycerol (n-C16:1) + H2O => Glycerophosphoglycerol + H+ + Hexadecenoate (n-C16:1)  (cytosol)
   Genes: g.208650.CDS.1879 or g.208650.CDS.2368 or g.208650.CDS.265

159. Lysophospholipase L2 (2-acylglycerophosphoglycerol, n-C18:0)
   2-Acyl-sn-glycero-3-phosphoglycerol (n-C18:0) + H2O => Glycerophosphoglycerol + H+ + octadecanoate (n-C18:0)  (cytosol)
   Genes: g.208650.CDS.265 or g.208650.CDS.2368 or g.208650.CDS.1879

160. Lysophospholipase L2 (2-acylglycerophosphoglycerol, n-C18:1)
   2-Acyl-sn-glycero-3-phosphoglycerol (n-C18:1) + H2O => Glycerophosphoglycerol + H+ + octadecenoate (n-C18:1)  (cytosol)
   Genes: g.208650.CDS.1879 or g.208650.CDS.2368 or g.208650.CDS.265

161. Phosphoethanolamine Cytidyltransferase, EC 2.7.7.14
   CTP + O-phosphonatoethanaminium(1-) + H+ => CDP-ethanolamine(1-) + Diphosphate  (cytosol)
   Genes: g.208650.CDS.85